# Ribosome - Bacillus anthracis A16
KEGG pathway bant03010
Organism: Bacillus anthracis A16 (Prokaryotes > Bacteria > Bacilli > Bacillus)
Genes are placed on KEGG's reference pathway by orthology. The organism may not use every step.
Only part of this genome's gene assignments is listed here.
Class: Genetic Information Processing > Translation

Genes:
* rrf (A16_00090): 5S ribosomal RNA [K01985]
* rrf (A16_00310): 5S ribosomal RNA [K01985]
* rrf (A16_00870): 5S ribosomal RNA [K01985]
* rrf (A16_01650): 5S ribosomal RNA [K01985]
* rrf (A16_02870): 5S ribosomal RNA [K01985]
* rrf (A16_03060): 5S ribosomal RNA [K01985]
* rrf (A16_03170): 5S ribosomal RNA [K01985]
* rrf (A16_03250): 5S ribosomal RNA [K01985]
* rrf (A16_05810): 5S ribosomal RNA [K01985]
* rrf (A16_07850): 5S ribosomal RNA [K01985]
* rrf (A16_51430): 5S ribosomal RNA [K01985]
* A16_01080: large subunit ribosomal protein L1 [K02863]
* A16_57590: large subunit ribosomal protein L10 [K02864]
* A16_01070: large subunit ribosomal protein L11 [K02867]
* A16_01540: large subunit ribosomal protein L13 [K02871]
* A16_01310: large subunit ribosomal protein L14 [K02874]
* A16_01400: large subunit ribosomal protein L15 [K02876]
* A16_01280: large subunit ribosomal protein L16 [K02878]
* A16_01490: large subunit ribosomal protein L17 [K02879]
* A16_01370: large subunit ribosomal protein L18 [K02881]
* A16_39840: large subunit ribosomal protein L19 [K02884]
* A16_48070: large subunit ribosomal protein L20 [K02887]
* A16_46720: large subunit ribosomal protein L21 [K02888]
* A16_01260: large subunit ribosomal protein L22 [K02890]
* A16_01230: large subunit ribosomal protein L23 [K02892]
* A16_01320: large subunit ribosomal protein L24 [K02895]
* A16_46700: large subunit ribosomal protein L27 [K02899]
* A16_40030: large subunit ribosomal protein L28 [K02902]
* A16_01290: large subunit ribosomal protein L29 [K02904]
* A16_01210: large subunit ribosomal protein L3 [K02906]
* A16_01390: large subunit ribosomal protein L30 [K02907]
* A16_55850: large subunit ribosomal protein L31 [K02909]
* A16_40680: large subunit ribosomal protein L32 [K02911]
* A16_45650: 50S ribosomal protein L33 [K02913]
* A16_57570: large subunit ribosomal protein L34 [K02914]
* A16_48080: large subunit ribosomal protein L35 [K02916]
* A16_01450: large subunit ribosomal protein L36 [K02919]
* A16_01220: large subunit ribosomal protein L4 [K02926]
* A16_01330: large subunit ribosomal protein L5 [K02931]
* A16_01360: large subunit ribosomal protein L6 [K02933]
* A16_01100: large subunit ribosomal protein L7/L12 [K02935]
* A16_57380: large subunit ribosomal protein L9 [K02939]
* A16_15630: small subunit ribosomal protein S1 [K02945]
* A16_01200: small subunit ribosomal protein S10 [K02946]
* A16_01470: small subunit ribosomal protein S11 [K02948]
* A16_01160: small subunit ribosomal protein S12 [K02950]
* A16_01460: small subunit ribosomal protein S13 [K02952]
* rpsN (A16_01340): small subunit ribosomal protein S14 [K02954]
* A16_39520: small subunit ribosomal protein S15 [K02956]
* A16_39880: small subunit ribosomal protein S16 [K02959]
* A16_01300: small subunit ribosomal protein S17 [K02961]
* A16_57410: small subunit ribosomal protein S18 [K02963]
* A16_01250: small subunit ribosomal protein S19 [K02965]
* A16_39710: small subunit ribosomal protein S2 [K02967]
* A16_45430: small subunit ribosomal protein S20 [K02968]
* A16_45300: small subunit ribosomal protein S21 [K02970]
* A16_01270: small subunit ribosomal protein S3 [K02982]
* A16_49000: small subunit ribosomal protein S4 [K02986]
* A16_01380: small subunit ribosomal protein S5 [K02988]
* A16_57430: small subunit ribosomal protein S6 [K02990]
* A16_01170: small subunit ribosomal protein S7 [K02992]
* A16_01350: small subunit ribosomal protein S8 [K02994]
* A16_01550: small subunit ribosomal protein S9 [K02996]
* A16_01150: large subunit ribosomal protein L7A [K07590]
